Organism: Homo sapiens

## Pathways
Cardiolipin Biosynthesis CL(a-13:0/i-17:0/i-13:0/i-15:0) (SMP47003); Cardiolipin Biosynthesis CL(a-13:0/i-17:0/i-13:0/i-16:0) (SMP47004); Cardiolipin Biosynthesis CL(a-13:0/i-17:0/i-13:0/i-17:0) (SMP47005); Cardiolipin Biosynthesis CL(a-13:0/i-17:0/i-13:0/i-18:0) (SMP47006); Cardiolipin Biosynthesis CL(a-13:0/i-17:0/i-13:0/i-19:0) (SMP47007); Cardiolipin Biosynthesis CL(a-13:0/i-17:0/i-13:0/i-20:0) (SMP47008); Cardiolipin Biosynthesis CL(a-13:0/i-17:0/i-13:0/i-21:0) (SMP47009); Cardiolipin Biosynthesis CL(a-13:0/i-17:0/i-13:0/i-22:0) (SMP47010); Cardiolipin Biosynthesis CL(a-13:0/i-17:0/i-13:0/i-24:0) (SMP47011); Cardiolipin Biosynthesis CL(a-13:0/i-17:0/i-14:0/18:2(9Z,11Z)) (SMP47012); Cardiolipin Biosynthesis CL(a-13:0/i-17:0/i-14:0/a-13:0) (SMP47013); Cardiolipin Biosynthesis CL(a-13:0/i-17:0/i-14:0/a-15:0) (SMP47014); Cardiolipin Biosynthesis CL(a-13:0/i-17:0/i-14:0/a-17:0) (SMP47015); Cardiolipin Biosynthesis CL(a-13:0/i-17:0/i-14:0/a-21:0) (SMP47016); Cardiolipin Biosynthesis CL(a-13:0/i-17:0/i-14:0/a-25:0) (SMP47017); Cardiolipin Biosynthesis CL(a-13:0/i-17:0/i-14:0/i-12:0) (SMP47018); Cardiolipin Biosynthesis CL(a-13:0/i-17:0/i-14:0/i-13:0) (SMP47019); Cardiolipin Biosynthesis CL(a-13:0/i-17:0/i-14:0/i-14:0) (SMP47020); Cardiolipin Biosynthesis CL(a-13:0/i-17:0/i-14:0/i-15:0) (SMP47021); Cardiolipin Biosynthesis CL(a-13:0/i-17:0/i-14:0/i-16:0) (SMP47022); Cardiolipin Biosynthesis CL(a-13:0/i-17:0/i-14:0/i-17:0) (SMP47023); Cardiolipin Biosynthesis CL(a-13:0/i-17:0/i-14:0/i-18:0) (SMP47024); Cardiolipin Biosynthesis CL(a-13:0/i-17:0/i-14:0/i-19:0) (SMP47025); Cardiolipin Biosynthesis CL(a-13:0/i-17:0/i-14:0/i-20:0) (SMP47026); Cardiolipin Biosynthesis CL(a-13:0/i-17:0/i-14:0/i-21:0) (SMP47027); Cardiolipin Biosynthesis CL(a-13:0/i-17:0/i-14:0/i-22:0) (SMP47028); Cardiolipin Biosynthesis CL(a-13:0/i-17:0/i-14:0/i-24:0) (SMP47029); Cardiolipin Biosynthesis CL(a-13:0/i-17:0/i-15:0/18:2(9Z,11Z)) (SMP47030); Cardiolipin Biosynthesis CL(a-13:0/i-17:0/i-15:0/a-13:0) (SMP47031); Cardiolipin Biosynthesis CL(a-13:0/i-17:0/i-15:0/a-15:0) (SMP47032); Cardiolipin Biosynthesis CL(a-13:0/i-17:0/i-15:0/a-17:0) (SMP47033); Cardiolipin Biosynthesis CL(a-13:0/i-17:0/i-15:0/a-21:0) (SMP47034); Cardiolipin Biosynthesis CL(a-13:0/i-17:0/i-15:0/a-25:0) (SMP47035); Cardiolipin Biosynthesis CL(a-13:0/i-17:0/i-15:0/i-12:0) (SMP47036); Cardiolipin Biosynthesis CL(a-13:0/i-17:0/i-15:0/i-13:0) (SMP47037); Cardiolipin Biosynthesis CL(a-13:0/i-17:0/i-15:0/i-14:0) (SMP47038); Cardiolipin Biosynthesis CL(a-13:0/i-17:0/i-15:0/i-15:0) (SMP47039); Cardiolipin Biosynthesis CL(a-13:0/i-17:0/i-15:0/i-16:0) (SMP47040); Cardiolipin Biosynthesis CL(a-13:0/i-17:0/i-15:0/i-17:0) (SMP47041); Cardiolipin Biosynthesis CL(a-13:0/i-17:0/i-15:0/i-18:0) (SMP47042); Cardiolipin Biosynthesis CL(a-13:0/i-17:0/i-15:0/i-19:0) (SMP47043); Cardiolipin Biosynthesis CL(a-13:0/i-17:0/i-15:0/i-20:0) (SMP47044); Cardiolipin Biosynthesis CL(a-13:0/i-17:0/i-15:0/i-21:0) (SMP47045); Cardiolipin Biosynthesis CL(a-13:0/i-17:0/i-15:0/i-22:0) (SMP47046); Cardiolipin Biosynthesis CL(a-13:0/i-17:0/i-15:0/i-24:0) (SMP47047); Cardiolipin Biosynthesis CL(a-13:0/i-17:0/i-16:0/18:2(9Z,11Z)) (SMP47048); Cardiolipin Biosynthesis CL(a-13:0/i-17:0/i-16:0/a-13:0) (SMP47049); Cardiolipin Biosynthesis CL(a-13:0/i-17:0/i-16:0/a-15:0) (SMP47050); Cardiolipin Biosynthesis CL(a-13:0/i-17:0/i-16:0/a-17:0) (SMP47051); Cardiolipin Biosynthesis CL(a-13:0/i-17:0/i-16:0/a-21:0) (SMP47052); Cardiolipin Biosynthesis CL(a-13:0/i-17:0/i-16:0/a-25:0) (SMP47053); Cardiolipin Biosynthesis CL(a-13:0/i-17:0/i-16:0/i-12:0) (SMP47054); Cardiolipin Biosynthesis CL(a-13:0/i-17:0/i-16:0/i-13:0) (SMP47055); Cardiolipin Biosynthesis CL(a-13:0/i-17:0/i-16:0/i-14:0) (SMP47056); Cardiolipin Biosynthesis CL(a-13:0/i-17:0/i-16:0/i-15:0) (SMP47057); Cardiolipin Biosynthesis CL(a-13:0/i-17:0/i-16:0/i-16:0) (SMP47058); Cardiolipin Biosynthesis CL(a-13:0/i-17:0/i-16:0/i-17:0) (SMP47059); Cardiolipin Biosynthesis CL(a-13:0/i-17:0/i-16:0/i-18:0) (SMP47060); Cardiolipin Biosynthesis CL(a-13:0/i-17:0/i-16:0/i-19:0) (SMP47061); Cardiolipin Biosynthesis CL(a-13:0/i-17:0/i-16:0/i-20:0) (SMP47062); Cardiolipin Biosynthesis CL(a-13:0/i-17:0/i-16:0/i-21:0) (SMP47063); Cardiolipin Biosynthesis CL(a-13:0/i-17:0/i-16:0/i-22:0) (SMP47064); Cardiolipin Biosynthesis CL(a-13:0/i-17:0/i-16:0/i-24:0) (SMP47065); Cardiolipin Biosynthesis CL(a-13:0/i-17:0/i-17:0/18:2(9Z,11Z)) (SMP47066); Cardiolipin Biosynthesis CL(a-13:0/i-17:0/i-17:0/a-13:0) (SMP47067); Cardiolipin Biosynthesis CL(a-13:0/i-17:0/i-17:0/a-15:0) (SMP47068); Cardiolipin Biosynthesis CL(a-13:0/i-17:0/i-17:0/a-17:0) (SMP47069); Cardiolipin Biosynthesis CL(a-13:0/i-17:0/i-17:0/a-21:0) (SMP47070); Cardiolipin Biosynthesis CL(a-13:0/i-17:0/i-17:0/a-25:0) (SMP47071); Cardiolipin Biosynthesis CL(a-13:0/i-17:0/i-17:0/i-12:0) (SMP47072); Cardiolipin Biosynthesis CL(a-13:0/i-17:0/i-17:0/i-13:0) (SMP47073); Cardiolipin Biosynthesis CL(a-13:0/i-17:0/i-17:0/i-14:0) (SMP47074); Cardiolipin Biosynthesis CL(a-13:0/i-17:0/i-17:0/i-15:0) (SMP47075); Cardiolipin Biosynthesis CL(a-13:0/i-17:0/i-17:0/i-16:0) (SMP47076); Cardiolipin Biosynthesis CL(a-13:0/i-17:0/i-17:0/i-17:0) (SMP47077); Cardiolipin Biosynthesis CL(a-13:0/i-17:0/i-17:0/i-18:0) (SMP47078); Cardiolipin Biosynthesis CL(a-13:0/i-17:0/i-17:0/i-19:0) (SMP47079); Cardiolipin Biosynthesis CL(a-13:0/i-17:0/i-17:0/i-20:0) (SMP47080); Cardiolipin Biosynthesis CL(a-13:0/i-17:0/i-17:0/i-21:0) (SMP47081); Cardiolipin Biosynthesis CL(a-13:0/i-17:0/i-17:0/i-22:0) (SMP47082); Cardiolipin Biosynthesis CL(a-13:0/i-17:0/i-17:0/i-24:0) (SMP47083); Cardiolipin Biosynthesis CL(a-13:0/i-17:0/i-18:0/18:2(9Z,11Z)) (SMP47084); Cardiolipin Biosynthesis CL(a-13:0/i-17:0/i-18:0/a-13:0) (SMP47085); Cardiolipin Biosynthesis CL(a-13:0/i-17:0/i-18:0/a-15:0) (SMP47086); Cardiolipin Biosynthesis CL(a-13:0/i-17:0/i-18:0/a-17:0) (SMP47087); Cardiolipin Biosynthesis CL(a-13:0/i-17:0/i-18:0/a-21:0) (SMP47088); Cardiolipin Biosynthesis CL(a-13:0/i-17:0/i-18:0/a-25:0) (SMP47089); Cardiolipin Biosynthesis CL(a-13:0/i-17:0/i-18:0/i-12:0) (SMP47090); Cardiolipin Biosynthesis CL(a-13:0/i-17:0/i-18:0/i-13:0) (SMP47091); Cardiolipin Biosynthesis CL(a-13:0/i-17:0/i-18:0/i-14:0) (SMP47092); Cardiolipin Biosynthesis CL(a-13:0/i-17:0/i-18:0/i-15:0) (SMP47093); Cardiolipin Biosynthesis CL(a-13:0/i-17:0/i-18:0/i-16:0) (SMP47094); Cardiolipin Biosynthesis CL(a-13:0/i-17:0/i-18:0/i-17:0) (SMP47095); Cardiolipin Biosynthesis CL(a-13:0/i-17:0/i-18:0/i-18:0) (SMP47096); Cardiolipin Biosynthesis CL(a-13:0/i-17:0/i-18:0/i-19:0) (SMP47097); Cardiolipin Biosynthesis CL(a-13:0/i-17:0/i-18:0/i-20:0) (SMP47098); Cardiolipin Biosynthesis CL(a-13:0/i-17:0/i-18:0/i-21:0) (SMP47099); Cardiolipin Biosynthesis CL(a-13:0/i-17:0/i-18:0/i-22:0) (SMP47100); Cardiolipin Biosynthesis CL(a-13:0/i-17:0/i-18:0/i-24:0) (SMP47101); Cardiolipin Biosynthesis CL(a-13:0/i-17:0/i-19:0/18:2(9Z,11Z)) (SMP47102); Cardiolipin Biosynthesis CL(a-13:0/i-17:0/i-19:0/a-13:0) (SMP47103); Cardiolipin Biosynthesis CL(a-13:0/i-17:0/i-19:0/a-15:0) (SMP47104); Cardiolipin Biosynthesis CL(a-13:0/i-17:0/i-19:0/a-17:0) (SMP47105); Cardiolipin Biosynthesis CL(a-13:0/i-17:0/i-19:0/a-21:0) (SMP47106); Cardiolipin Biosynthesis CL(a-13:0/i-17:0/i-19:0/a-25:0) (SMP47107); Cardiolipin Biosynthesis CL(a-13:0/i-17:0/i-19:0/i-12:0) (SMP47108); Cardiolipin Biosynthesis CL(a-13:0/i-17:0/i-19:0/i-13:0) (SMP47109); Cardiolipin Biosynthesis CL(a-13:0/i-17:0/i-19:0/i-14:0) (SMP47110); Cardiolipin Biosynthesis CL(a-13:0/i-17:0/i-19:0/i-15:0) (SMP47111); Cardiolipin Biosynthesis CL(a-13:0/i-17:0/i-19:0/i-16:0) (SMP47112); Cardiolipin Biosynthesis CL(a-13:0/i-17:0/i-19:0/i-17:0) (SMP47113); Cardiolipin Biosynthesis CL(a-13:0/i-17:0/i-19:0/i-18:0) (SMP47114); Cardiolipin Biosynthesis CL(a-13:0/i-17:0/i-19:0/i-19:0) (SMP47115); Cardiolipin Biosynthesis CL(a-13:0/i-17:0/i-19:0/i-20:0) (SMP47116); Cardiolipin Biosynthesis CL(a-13:0/i-17:0/i-19:0/i-21:0) (SMP47117); Cardiolipin Biosynthesis CL(a-13:0/i-17:0/i-19:0/i-22:0) (SMP47118); Cardiolipin Biosynthesis CL(a-13:0/i-17:0/i-19:0/i-24:0) (SMP47119); Cardiolipin Biosynthesis CL(a-13:0/i-17:0/i-20:0/18:2(9Z,11Z)) (SMP47120); Cardiolipin Biosynthesis CL(a-13:0/i-17:0/i-20:0/a-13:0) (SMP47121); Cardiolipin Biosynthesis CL(a-13:0/i-17:0/i-20:0/a-15:0) (SMP47122); Cardiolipin Biosynthesis CL(a-13:0/i-17:0/i-20:0/a-17:0) (SMP47123); Cardiolipin Biosynthesis CL(a-13:0/i-17:0/i-20:0/a-21:0) (SMP47124); Cardiolipin Biosynthesis CL(a-13:0/i-17:0/i-20:0/a-25:0) (SMP47125); Cardiolipin Biosynthesis CL(a-13:0/i-17:0/i-20:0/i-12:0) (SMP47126); Cardiolipin Biosynthesis CL(a-13:0/i-17:0/i-20:0/i-13:0) (SMP47127); Cardiolipin Biosynthesis CL(a-13:0/i-17:0/i-20:0/i-14:0) (SMP47128); Cardiolipin Biosynthesis CL(a-13:0/i-17:0/i-20:0/i-15:0) (SMP47129); Cardiolipin Biosynthesis CL(a-13:0/i-17:0/i-20:0/i-16:0) (SMP47130); Cardiolipin Biosynthesis CL(a-13:0/i-17:0/i-20:0/i-17:0) (SMP47131); Cardiolipin Biosynthesis CL(a-13:0/i-17:0/i-20:0/i-18:0) (SMP47132); Cardiolipin Biosynthesis CL(a-13:0/i-17:0/i-20:0/i-19:0) (SMP47133); Cardiolipin Biosynthesis CL(a-13:0/i-17:0/i-20:0/i-20:0) (SMP47134); Cardiolipin Biosynthesis CL(a-13:0/i-17:0/i-20:0/i-21:0) (SMP47135); Cardiolipin Biosynthesis CL(a-13:0/i-17:0/i-20:0/i-22:0) (SMP47136); Cardiolipin Biosynthesis CL(a-13:0/i-17:0/i-20:0/i-24:0) (SMP47137); Cardiolipin Biosynthesis CL(a-13:0/i-17:0/i-21:0/18:2(9Z,11Z)) (SMP47138); Cardiolipin Biosynthesis CL(a-13:0/i-17:0/i-21:0/a-13:0) (SMP47139); Cardiolipin Biosynthesis CL(a-13:0/i-17:0/i-21:0/a-15:0) (SMP47140); Cardiolipin Biosynthesis CL(a-13:0/i-17:0/i-21:0/a-17:0) (SMP47141); Cardiolipin Biosynthesis CL(a-13:0/i-17:0/i-21:0/a-21:0) (SMP47142); Cardiolipin Biosynthesis CL(a-13:0/i-17:0/i-21:0/a-25:0) (SMP47143); Cardiolipin Biosynthesis CL(a-13:0/i-17:0/i-21:0/i-12:0) (SMP47144); Cardiolipin Biosynthesis CL(a-13:0/i-17:0/i-21:0/i-13:0) (SMP47145); Cardiolipin Biosynthesis CL(a-13:0/i-17:0/i-21:0/i-14:0) (SMP47146); Cardiolipin Biosynthesis CL(a-13:0/i-17:0/i-21:0/i-15:0) (SMP47147); Cardiolipin Biosynthesis CL(a-13:0/i-17:0/i-21:0/i-16:0) (SMP47148); Cardiolipin Biosynthesis CL(a-13:0/i-17:0/i-21:0/i-17:0) (SMP47149); Cardiolipin Biosynthesis CL(a-13:0/i-17:0/i-21:0/i-18:0) (SMP47150); Cardiolipin Biosynthesis CL(a-13:0/i-17:0/i-21:0/i-19:0) (SMP47151); Cardiolipin Biosynthesis CL(a-13:0/i-17:0/i-21:0/i-20:0) (SMP47152); Cardiolipin Biosynthesis CL(a-13:0/i-17:0/i-21:0/i-21:0) (SMP47153); Cardiolipin Biosynthesis CL(a-13:0/i-17:0/i-21:0/i-22:0) (SMP47154); Cardiolipin Biosynthesis CL(a-13:0/i-17:0/i-21:0/i-24:0) (SMP47155); Cardiolipin Biosynthesis CL(a-13:0/i-17:0/i-22:0/18:2(9Z,11Z)) (SMP47156); Cardiolipin Biosynthesis CL(a-13:0/i-17:0/i-22:0/a-13:0) (SMP47157); Cardiolipin Biosynthesis CL(a-13:0/i-17:0/i-22:0/a-15:0) (SMP47158); Cardiolipin Biosynthesis CL(a-13:0/i-17:0/i-22:0/a-17:0) (SMP47159); Cardiolipin Biosynthesis CL(a-13:0/i-17:0/i-22:0/a-21:0) (SMP47160); Cardiolipin Biosynthesis CL(a-13:0/i-17:0/i-22:0/a-25:0) (SMP47161); Cardiolipin Biosynthesis CL(a-13:0/i-17:0/i-22:0/i-12:0) (SMP47162); Cardiolipin Biosynthesis CL(a-13:0/i-17:0/i-22:0/i-13:0) (SMP47163); Cardiolipin Biosynthesis CL(a-13:0/i-17:0/i-22:0/i-14:0) (SMP47164); Cardiolipin Biosynthesis CL(a-13:0/i-17:0/i-22:0/i-15:0) (SMP47165); Cardiolipin Biosynthesis CL(a-13:0/i-17:0/i-22:0/i-16:0) (SMP47166); Cardiolipin Biosynthesis CL(a-13:0/i-17:0/i-22:0/i-17:0) (SMP47167); Cardiolipin Biosynthesis CL(a-13:0/i-17:0/i-22:0/i-18:0) (SMP47168); Cardiolipin Biosynthesis CL(a-13:0/i-17:0/i-22:0/i-19:0) (SMP47169); Cardiolipin Biosynthesis CL(a-13:0/i-17:0/i-22:0/i-20:0) (SMP47170); Cardiolipin Biosynthesis CL(a-13:0/i-17:0/i-22:0/i-21:0) (SMP47171); Cardiolipin Biosynthesis CL(a-13:0/i-17:0/i-22:0/i-22:0) (SMP47172); Cardiolipin Biosynthesis CL(a-13:0/i-17:0/i-22:0/i-24:0) (SMP47173); Cardiolipin Biosynthesis CL(a-13:0/i-17:0/i-24:0/18:2(9Z,11Z)) (SMP47174); Cardiolipin Biosynthesis CL(a-13:0/i-17:0/i-24:0/a-13:0) (SMP47175); Cardiolipin Biosynthesis CL(a-13:0/i-17:0/i-24:0/a-15:0) (SMP47176); Cardiolipin Biosynthesis CL(a-13:0/i-17:0/i-24:0/a-17:0) (SMP47177); Cardiolipin Biosynthesis CL(a-13:0/i-17:0/i-24:0/a-21:0) (SMP47178); Cardiolipin Biosynthesis CL(a-13:0/i-17:0/i-24:0/a-25:0) (SMP47179); Cardiolipin Biosynthesis CL(a-13:0/i-17:0/i-24:0/i-12:0) (SMP47180); Cardiolipin Biosynthesis CL(a-13:0/i-17:0/i-24:0/i-13:0) (SMP47181); Cardiolipin Biosynthesis CL(a-13:0/i-17:0/i-24:0/i-14:0) (SMP47182); Cardiolipin Biosynthesis CL(a-13:0/i-17:0/i-24:0/i-15:0) (SMP47183); Cardiolipin Biosynthesis CL(a-13:0/i-17:0/i-24:0/i-16:0) (SMP47184); Cardiolipin Biosynthesis CL(a-13:0/i-17:0/i-24:0/i-17:0) (SMP47185); Cardiolipin Biosynthesis CL(a-13:0/i-17:0/i-24:0/i-18:0) (SMP47186); Cardiolipin Biosynthesis CL(a-13:0/i-17:0/i-24:0/i-19:0) (SMP47187); Cardiolipin Biosynthesis CL(a-13:0/i-17:0/i-24:0/i-20:0) (SMP47188); Cardiolipin Biosynthesis CL(a-13:0/i-17:0/i-24:0/i-21:0) (SMP47189); Cardiolipin Biosynthesis CL(a-13:0/i-17:0/i-24:0/i-22:0) (SMP47190); Cardiolipin Biosynthesis CL(a-13:0/i-17:0/i-24:0/i-24:0) (SMP47191); Cardiolipin Biosynthesis CL(a-13:0/i-18:0/18:2(9Z,11Z)/a-13:0) (SMP47192); Cardiolipin Biosynthesis CL(a-13:0/i-18:0/18:2(9Z,11Z)/a-15:0) (SMP47193); Cardiolipin Biosynthesis CL(a-13:0/i-18:0/18:2(9Z,11Z)/a-17:0) (SMP47194); Cardiolipin Biosynthesis CL(a-13:0/i-18:0/18:2(9Z,11Z)/a-21:0) (SMP47195); Cardiolipin Biosynthesis CL(a-13:0/i-18:0/18:2(9Z,11Z)/a-25:0) (SMP47196); Cardiolipin Biosynthesis CL(a-13:0/i-18:0/18:2(9Z,11Z)/i-12:0) (SMP47197); Cardiolipin Biosynthesis CL(a-13:0/i-18:0/18:2(9Z,11Z)/i-13:0) (SMP47198); Cardiolipin Biosynthesis CL(a-13:0/i-18:0/18:2(9Z,11Z)/i-14:0) (SMP47199); Cardiolipin Biosynthesis CL(a-13:0/i-18:0/18:2(9Z,11Z)/i-15:0) (SMP47200); Cardiolipin Biosynthesis CL(a-13:0/i-18:0/18:2(9Z,11Z)/i-16:0) (SMP47201); Cardiolipin Biosynthesis CL(a-13:0/i-18:0/18:2(9Z,11Z)/i-17:0) (SMP47202); Cardiolipin Biosynthesis CL(a-13:0/i-18:0/18:2(9Z,11Z)/i-18:0) (SMP47203); Cardiolipin Biosynthesis CL(a-13:0/i-18:0/18:2(9Z,11Z)/i-19:0) (SMP47204); Cardiolipin Biosynthesis CL(a-13:0/i-18:0/18:2(9Z,11Z)/i-20:0) (SMP47205); Cardiolipin Biosynthesis CL(a-13:0/i-18:0/18:2(9Z,11Z)/i-21:0) (SMP47206); Cardiolipin Biosynthesis CL(a-13:0/i-18:0/18:2(9Z,11Z)/i-22:0) (SMP47207); Cardiolipin Biosynthesis CL(a-13:0/i-18:0/18:2(9Z,11Z)/i-24:0) (SMP47208); Cardiolipin Biosynthesis CL(a-13:0/i-18:0/a-13:0/18:2(9Z,11Z)) (SMP47209); Cardiolipin Biosynthesis CL(a-13:0/i-18:0/a-13:0/a-13:0) (SMP47210); Cardiolipin Biosynthesis CL(a-13:0/i-18:0/a-13:0/a-15:0) (SMP47211); Cardiolipin Biosynthesis CL(a-13:0/i-18:0/a-13:0/a-17:0) (SMP47212); Cardiolipin Biosynthesis CL(a-13:0/i-18:0/a-13:0/a-21:0) (SMP47213); Cardiolipin Biosynthesis CL(a-13:0/i-18:0/a-13:0/a-25:0) (SMP47214); Cardiolipin Biosynthesis CL(a-13:0/i-18:0/a-13:0/i-12:0) (SMP47215); Cardiolipin Biosynthesis CL(a-13:0/i-18:0/a-13:0/i-13:0) (SMP47216); Cardiolipin Biosynthesis CL(a-13:0/i-18:0/a-13:0/i-14:0) (SMP47217); Cardiolipin Biosynthesis CL(a-13:0/i-18:0/a-13:0/i-15:0) (SMP47218); Cardiolipin Biosynthesis CL(a-13:0/i-18:0/a-13:0/i-16:0) (SMP47219); Cardiolipin Biosynthesis CL(a-13:0/i-18:0/a-13:0/i-17:0) (SMP47220); Cardiolipin Biosynthesis CL(a-13:0/i-18:0/a-13:0/i-18:0) (SMP47221); Cardiolipin Biosynthesis CL(a-13:0/i-18:0/a-13:0/i-19:0) (SMP47222); Cardiolipin Biosynthesis CL(a-13:0/i-18:0/a-13:0/i-20:0) (SMP47223); Cardiolipin Biosynthesis CL(a-13:0/i-18:0/a-13:0/i-21:0) (SMP47224); Cardiolipin Biosynthesis CL(a-13:0/i-18:0/a-13:0/i-22:0) (SMP47225); Cardiolipin Biosynthesis CL(a-13:0/i-18:0/a-13:0/i-24:0) (SMP47226); Cardiolipin Biosynthesis CL(a-13:0/i-18:0/a-15:0/18:2(9Z,11Z)) (SMP47227); Cardiolipin Biosynthesis CL(a-13:0/i-18:0/a-15:0/a-13:0) (SMP47228); Cardiolipin Biosynthesis CL(a-13:0/i-18:0/a-15:0/a-15:0) (SMP47229); Cardiolipin Biosynthesis CL(a-13:0/i-18:0/a-15:0/a-17:0) (SMP47230); Cardiolipin Biosynthesis CL(a-13:0/i-18:0/a-15:0/a-21:0) (SMP47231); Cardiolipin Biosynthesis CL(a-13:0/i-18:0/a-15:0/a-25:0) (SMP47232); Cardiolipin Biosynthesis CL(a-13:0/i-18:0/a-15:0/i-12:0) (SMP47233); Cardiolipin Biosynthesis CL(a-13:0/i-18:0/a-15:0/i-13:0) (SMP47234); Cardiolipin Biosynthesis CL(a-13:0/i-18:0/a-15:0/i-14:0) (SMP47235); Cardiolipin Biosynthesis CL(a-13:0/i-18:0/a-15:0/i-15:0) (SMP47236); Cardiolipin Biosynthesis CL(a-13:0/i-18:0/a-15:0/i-16:0) (SMP47237); Cardiolipin Biosynthesis CL(a-13:0/i-18:0/a-15:0/i-17:0) (SMP47238); Cardiolipin Biosynthesis CL(a-13:0/i-18:0/a-15:0/i-18:0) (SMP47239); Cardiolipin Biosynthesis CL(a-13:0/i-18:0/a-15:0/i-19:0) (SMP47240); Cardiolipin Biosynthesis CL(a-13:0/i-18:0/a-15:0/i-20:0) (SMP47241); Cardiolipin Biosynthesis CL(a-13:0/i-18:0/a-15:0/i-21:0) (SMP47242); Cardiolipin Biosynthesis CL(a-13:0/i-18:0/a-15:0/i-22:0) (SMP47243); Cardiolipin Biosynthesis CL(a-13:0/i-18:0/a-15:0/i-24:0) (SMP47244); Cardiolipin Biosynthesis CL(a-13:0/i-18:0/a-17:0/18:2(9Z,11Z)) (SMP47245); Cardiolipin Biosynthesis CL(a-13:0/i-18:0/a-17:0/a-13:0) (SMP47246); Cardiolipin Biosynthesis CL(a-13:0/i-18:0/a-17:0/a-15:0) (SMP47247); Cardiolipin Biosynthesis CL(a-13:0/i-18:0/a-17:0/a-17:0) (SMP47248); Cardiolipin Biosynthesis CL(a-13:0/i-18:0/a-17:0/a-21:0) (SMP47249); Cardiolipin Biosynthesis CL(a-13:0/i-18:0/a-17:0/a-25:0) (SMP47250); Cardiolipin Biosynthesis CL(a-13:0/i-18:0/a-17:0/i-12:0) (SMP47251); Cardiolipin Biosynthesis CL(a-13:0/i-18:0/a-17:0/i-13:0) (SMP47252); Cardiolipin Biosynthesis CL(a-13:0/i-18:0/a-17:0/i-14:0) (SMP47253); Cardiolipin Biosynthesis CL(a-13:0/i-18:0/a-17:0/i-15:0) (SMP47254); Cardiolipin Biosynthesis CL(a-13:0/i-18:0/a-17:0/i-16:0) (SMP47255); Cardiolipin Biosynthesis CL(a-13:0/i-18:0/a-17:0/i-17:0) (SMP47256); Cardiolipin Biosynthesis CL(a-13:0/i-18:0/a-17:0/i-18:0) (SMP47257); Cardiolipin Biosynthesis CL(a-13:0/i-18:0/a-17:0/i-19:0) (SMP47258); Cardiolipin Biosynthesis CL(a-13:0/i-18:0/a-17:0/i-20:0) (SMP47259); Cardiolipin Biosynthesis CL(a-13:0/i-18:0/a-17:0/i-21:0) (SMP47260); Cardiolipin Biosynthesis CL(a-13:0/i-18:0/a-17:0/i-22:0) (SMP47261); Cardiolipin Biosynthesis CL(a-13:0/i-18:0/a-17:0/i-24:0) (SMP47262); Cardiolipin Biosynthesis CL(a-13:0/i-18:0/a-21:0/18:2(9Z,11Z)) (SMP47263); Cardiolipin Biosynthesis CL(a-13:0/i-18:0/a-21:0/a-13:0) (SMP47264); Cardiolipin Biosynthesis CL(a-13:0/i-18:0/a-21:0/a-15:0) (SMP47265); Cardiolipin Biosynthesis CL(a-13:0/i-18:0/a-21:0/a-17:0) (SMP47266); Cardiolipin Biosynthesis CL(a-13:0/i-18:0/a-21:0/a-21:0) (SMP47267); Cardiolipin Biosynthesis CL(a-13:0/i-18:0/a-21:0/a-25:0) (SMP47268); Cardiolipin Biosynthesis CL(a-13:0/i-18:0/a-21:0/i-12:0) (SMP47269); Cardiolipin Biosynthesis CL(a-13:0/i-18:0/a-21:0/i-13:0) (SMP47270); Cardiolipin Biosynthesis CL(a-13:0/i-18:0/a-21:0/i-14:0) (SMP47271); Cardiolipin Biosynthesis CL(a-13:0/i-18:0/a-21:0/i-15:0) (SMP47272); Cardiolipin Biosynthesis CL(a-13:0/i-18:0/a-21:0/i-16:0) (SMP47273); Cardiolipin Biosynthesis CL(a-13:0/i-18:0/a-21:0/i-17:0) (SMP47274); Cardiolipin Biosynthesis CL(a-13:0/i-18:0/a-21:0/i-18:0) (SMP47275); Cardiolipin Biosynthesis CL(a-13:0/i-18:0/a-21:0/i-19:0) (SMP47276); Cardiolipin Biosynthesis CL(a-13:0/i-18:0/a-21:0/i-20:0) (SMP47277); Cardiolipin Biosynthesis CL(a-13:0/i-18:0/a-21:0/i-21:0) (SMP47278); Cardiolipin Biosynthesis CL(a-13:0/i-18:0/a-21:0/i-22:0) (SMP47279); Cardiolipin Biosynthesis CL(a-13:0/i-18:0/a-21:0/i-24:0) (SMP47280); Cardiolipin Biosynthesis CL(a-13:0/i-18:0/a-25:0/18:2(9Z,11Z)) (SMP47281); Cardiolipin Biosynthesis CL(a-13:0/i-18:0/a-25:0/a-13:0) (SMP47282); Cardiolipin Biosynthesis CL(a-13:0/i-18:0/a-25:0/a-15:0) (SMP47283); Cardiolipin Biosynthesis CL(a-13:0/i-18:0/a-25:0/a-17:0) (SMP47284); Cardiolipin Biosynthesis CL(a-13:0/i-18:0/a-25:0/a-21:0) (SMP47285); Cardiolipin Biosynthesis CL(a-13:0/i-18:0/a-25:0/a-25:0) (SMP47286); Cardiolipin Biosynthesis CL(a-13:0/i-18:0/a-25:0/i-12:0) (SMP47287); Cardiolipin Biosynthesis CL(a-13:0/i-18:0/a-25:0/i-13:0) (SMP47288); Cardiolipin Biosynthesis CL(a-13:0/i-18:0/a-25:0/i-15:0) (SMP47289); Cardiolipin Biosynthesis CL(a-13:0/i-18:0/a-25:0/i-16:0) (SMP47290); Cardiolipin Biosynthesis CL(a-13:0/i-18:0/a-25:0/i-17:0) (SMP47291); Cardiolipin Biosynthesis CL(a-13:0/i-18:0/a-25:0/i-18:0) (SMP47292); Cardiolipin Biosynthesis CL(a-13:0/i-18:0/a-25:0/i-19:0) (SMP47293); Cardiolipin Biosynthesis CL(a-13:0/i-18:0/a-25:0/i-20:0) (SMP47294); Cardiolipin Biosynthesis CL(a-13:0/i-18:0/a-25:0/i-21:0) (SMP47295); Cardiolipin Biosynthesis CL(a-13:0/i-18:0/a-25:0/i-22:0) (SMP47296); Cardiolipin Biosynthesis CL(a-13:0/i-18:0/a-25:0/i-24:0) (SMP47297); Cardiolipin Biosynthesis CL(a-13:0/i-18:0/i-12:0/18:2(9Z,11Z)) (SMP47298); Cardiolipin Biosynthesis CL(a-13:0/i-18:0/i-12:0/a-13:0) (SMP47299); Cardiolipin Biosynthesis CL(a-13:0/i-18:0/i-12:0/a-15:0) (SMP47300); Cardiolipin Biosynthesis CL(a-13:0/i-18:0/i-12:0/a-17:0) (SMP47301); Cardiolipin Biosynthesis CL(a-13:0/i-18:0/i-12:0/a-21:0) (SMP47302); Cardiolipin Biosynthesis CL(a-13:0/i-18:0/i-12:0/a-25:0) (SMP47303); Cardiolipin Biosynthesis CL(a-13:0/i-18:0/i-12:0/i-12:0) (SMP47304); Cardiolipin Biosynthesis CL(a-13:0/i-18:0/i-12:0/i-13:0) (SMP47305); Cardiolipin Biosynthesis CL(a-13:0/i-18:0/i-12:0/i-14:0) (SMP47306); Cardiolipin Biosynthesis CL(a-13:0/i-18:0/i-12:0/i-15:0) (SMP47307); Cardiolipin Biosynthesis CL(a-13:0/i-18:0/i-12:0/i-16:0) (SMP47308); Cardiolipin Biosynthesis CL(a-13:0/i-18:0/i-12:0/i-17:0) (SMP47309); Cardiolipin Biosynthesis CL(a-13:0/i-18:0/i-12:0/i-18:0) (SMP47310); Cardiolipin Biosynthesis CL(a-13:0/i-18:0/i-12:0/i-19:0) (SMP47311); Cardiolipin Biosynthesis CL(a-13:0/i-18:0/i-12:0/i-20:0) (SMP47312); Cardiolipin Biosynthesis CL(a-13:0/i-18:0/i-12:0/i-21:0) (SMP47313); Cardiolipin Biosynthesis CL(a-13:0/i-18:0/i-12:0/i-22:0) (SMP47314); Cardiolipin Biosynthesis CL(a-13:0/i-18:0/i-12:0/i-24:0) (SMP47315); Cardiolipin Biosynthesis CL(a-13:0/i-18:0/i-13:0/a-13:0) (SMP47316); Cardiolipin Biosynthesis CL(a-13:0/i-18:0/i-13:0/a-15:0) (SMP47317); Cardiolipin Biosynthesis CL(a-13:0/i-18:0/i-13:0/a-17:0) (SMP47318); Cardiolipin Biosynthesis CL(a-13:0/i-18:0/i-13:0/a-21:0) (SMP47319); Cardiolipin Biosynthesis CL(a-13:0/i-18:0/i-13:0/a-25:0) (SMP47320); Cardiolipin Biosynthesis CL(a-13:0/i-18:0/i-13:0/i-12:0) (SMP47321); Cardiolipin Biosynthesis CL(a-13:0/i-18:0/i-13:0/i-13:0) (SMP47322)

Protein: CDP-diacylglycerol--glycerol-3-phosphate 3-phosphatidyltransferase, mitochondrial (gene PGS1, UniProt Q32NB8, HMDBP03388, locus 17q25.3); also called PGP synthase 1, Phosphatidylglycerophosphate synthase 1 (part 29 of 80)